results_no_weight_file (opencobra/cobratoolbox): bile acid 7alpha-dehydroxylation
Organism: Escherichia coli str. K-12 substr. MG1655
3 reactions.
The model file names no subsystems; reactions are grouped by the subsystem or pathway that their identifiers have in BiGG, VMH, KEGG or MetaCyc, so a group may be only a fragment of its pathway.

1. 7alpha,12alpha-dihydroxy-3-oxochol-4-enoate hydro-lyase
   7alpha,12alpha-Dihydroxy-3-oxochol-4-enoate ⇌ H2O + 12alpha-Hydroxy-3-oxochola-4,6-dienoate  (cytosol)

2. 7alpha,12alpha-dihydroxy-3-oxochol-4-enoate hydro-lyase
   7alpha,12alpha-Dihydroxy-3-oxochol-4-enoate ⇌ H2O + 12alpha-Hydroxy-3-oxochola-4,6-dienoate  (extracellular space)

3. 7alpha,12alpha-dihydroxy-3-oxochol-4-enoate hydro-lyase
   7alpha,12alpha-Dihydroxy-3-oxochol-4-enoate ⇌ H2O + 12alpha-Hydroxy-3-oxochola-4,6-dienoate  (periplasm)